AA1 (Toepfer-Lab/C7-maize-syncom): PHAs Metabolism
Organism: an organism or community that the file does not name
80 reactions and 4 genes.
The model file names no subsystems; reactions are grouped by the subsystem or pathway that their identifiers have in BiGG, VMH, KEGG or MetaCyc, so a group may be only a fragment of its pathway.

- (R)-3-Hydroxytetradecanoyl-[acyl-carrier protein] + CoA <=> Acyl carrier protein + (R)-3-hydroxytetradecanoyl-coa in the cytosol. 3 Hydroxyacyl ACPCoA Transacylase, no gene assigned.
- (R)-3-hydroxytetradecanoyl-coa <=> H2O + Trans-Tetradec-2-enoyl-CoA in the cytosol. 3 hydroxyacyl Coa dehydratase   3R  3 hydroxytetradecanoyl CoA, encoded by WP_079221944.1.
- (R)-3-hydroxytetradecanoyl-coa + H2O => 3 Hydroxytetradecanoic acid + CoA + H+ in the cytosol. R hydroxy acyl CoA thioesterase  C140, encoded by WP_079221063.1.
- 3 Hydroxytetradecanoic acid + ATP + CoA => (R)-3-hydroxytetradecanoyl-coa + AMP + Diphosphate in the cytosol. R 3 Hydroxyacid Acyl CoA Synthetase  C140, encoded by WP_079221766.1 or WP_079221947.1.
- ATP + (R)-3-Hydroxybutanoate + CoA => (R)-3-Hydroxybutyryl-CoA + AMP + Diphosphate in the cytosol. R 3 Hydroxyacid Acyl CoA Synthetase  C40, encoded by WP_079221766.1 or WP_079221947.1.
- 3-Oxodecanoyl-CoA + H+ + NADPH <=> (R)-Hydroxydecanoyl-CoA + NADP+ in the cytosol. 3R  3 Hydroxyacyl CoANADP oxidoreductase (EC 1.1.1.36), no gene assigned.
- (R)-Hydroxydecanoyl-CoA <=> Trans-Dec-2-enoyl-CoA + H2O in the cytosol. 3 hydroxyacyl Coa dehydratase   3R  3 hydroxydecanoyl CoA, encoded by WP_079221944.1.
- (R)-Hydroxydecanoyl-CoA + H2O => 3 hydroxydecanoic acid + CoA + H+ in the cytosol. R hydroxy acyl CoA thioesterase  C100, encoded by WP_079221063.1.
- 3 hydroxydecanoic acid + ATP + CoA => (R)-Hydroxydecanoyl-CoA + AMP + Diphosphate in the cytosol. R 3 Hydroxyacid Acyl CoA Synthetase  C100, encoded by WP_079221766.1 or WP_079221947.1.
- 3 oxo 5Z 8Z tetradec dienyl CoA + H+ + NADPH <=> 3 hydroxy 5Z 8Z tetradecedienyl CoA + NADP+ in the cytosol. R  Hydroxyacyl CoANADP oxidoreductase, no gene assigned.
- 3 hydroxy 5Z 8Z tetradecedienyl CoA <=> H2O + Trans cis cis tetradec 2 5 8 trienoyl CoA in the cytosol. 3 hydroxyacyl Coa dehydratase   3R  3 hydroxy 5Z 8Z  tetradecedienyl CoA, encoded by WP_079221944.1.
- 3 hydroxy 5Z 8Z tetradecedienyl CoA + H2O => 3 hydroxy 5Z 8Z tetradecedienic acid + CoA + H+ in the cytosol. R hydroxy acyl CoA thioesterase  C142, encoded by WP_079221063.1.
- 3 hydroxy 5Z 8Z tetradecedienic acid + ATP + CoA => 3 hydroxy 5Z 8Z tetradecedienyl CoA + AMP + Diphosphate in the cytosol. R 3 Hydroxyacid Acyl CoA Synthetase  C142, encoded by WP_079221766.1 or WP_079221947.1.
- 3-Oxohexanoyl-CoA + H+ + NADPH <=> (R)-Hydroxyhexanoyl-CoA + NADP+ in the cytosol. 3R  3 Hydroxyacyl CoANADP oxidoreductase (EC 1.1.1.36), no gene assigned.
- (R)-Hydroxyhexanoyl-CoA <=> H2O + Trans-Hex-2-enoyl-CoA in the cytosol. 3 hydroxyacyl Coa dehydratase   3R  3 hydroxyhexanoyl CoA, encoded by WP_079221944.1.
- (R)-Hydroxyhexanoyl-CoA + H2O => 3 hydroxyhexanoic acid + CoA + H+ in the cytosol. R hydroxy acyl CoA thioesterase  C60, encoded by WP_079221063.1.
- 3 hydroxyhexanoic acid + ATP + CoA => (R)-Hydroxyhexanoyl-CoA + AMP + Diphosphate in the cytosol. R 3 Hydroxyacid Acyl CoA Synthetase  C60, encoded by WP_079221766.1 or WP_079221947.1.
- 3-Oxooctanoyl-CoA + H+ + NADPH <=> (R)-Hydroxyoctanoyl-CoA + NADP+ in the cytosol. 3R  3 Hydroxyacyl CoANADP oxidoreductase (EC 1.1.1.36), no gene assigned.
- (R)-Hydroxyoctanoyl-CoA <=> H2O + Trans-Oct-2-enoyl-CoA in the cytosol. 3 hydroxyacyl Coa dehydratase   3R  3 hydroxyoctanoyl CoA, encoded by WP_079221944.1.
- (R)-Hydroxyoctanoyl-CoA + H2O => 3 hydroxyoctanoic acid + CoA + H+ in the cytosol. R hydroxy acyl CoA thioesterase  C80, encoded by WP_079221063.1.
- 3 hydroxyoctanoic acid + ATP + CoA => (R)-Hydroxyoctanoyl-CoA + AMP + Diphosphate in the cytosol. R 3 Hydroxyacid Acyl CoA Synthetase  C80, encoded by WP_079221766.1 or WP_079221947.1.
- 3 Oxophenylpentanoyl CoA + H+ + NADPH <=> 3 Hydroxyphenylpentanoyl CoA + NADP+ in the cytosol. R  Hydroxyacyl CoANADP oxidoreductase, no gene assigned.
- 3 Hydroxyphenylpentanoyl CoA <=> H2O + Phenyl pent 2 enoyl CoA in the cytosol. 3 hydroxyacyl Coa dehydratase   3R  3 hydroxyphenylpentanoyl CoA, encoded by WP_079221944.1.
- 3 Hydroxyphenylpentanoyl CoA + H2O => 3 Hydroxy 5 phenylpentanoic acic + CoA + H+ in the cytosol. R hydroxy phenyl acyl CoA thioesterase  Phenyl C50, encoded by WP_079221063.1.
- 3 Hydroxy 5 phenylpentanoic acic + ATP + CoA => 3 Hydroxyphenylpentanoyl CoA + AMP + Diphosphate in the cytosol. R 3 Hydroxyacid Acyl CoA Synthetase  Phenyl C50, encoded by WP_079221766.1.
- 3 Oxophenylhexanoyl CoA + H+ + NADPH <=> 3 Hydroxyphenylhexanoyl CoA + NADP+ in the cytosol. R  Hydroxyacyl CoANADP oxidoreductase, no gene assigned.
- 3 Hydroxyphenylhexanoyl CoA <=> H2O + Phenyl hexa 2 enoyl CoA in the cytosol. 3 hydroxyacyl Coa dehydratase   3R  3 hydroxyphenylhexanoyl CoA, encoded by WP_079221944.1.
- 3 Hydroxyphenylhexanoyl CoA + H2O => 3 Hydroxy 6 phenylhexanoic acid + CoA + H+ in the cytosol. R hydroxy phenyl acyl CoA thioesterase  Phenyl C60, encoded by WP_079221063.1.
- 3 Hydroxy 6 phenylhexanoic acid + ATP + CoA => 3 Hydroxyphenylhexanoyl CoA + AMP + Diphosphate in the cytosol. R 3 Hydroxyacid Acyl CoA Synthetase  Phenyl C60, encoded by WP_079221766.1.
- 3 Hydroxy 4Z decenic acid + ATP + CoA => 3 Hydroxy 4Z decenoyl CoA + AMP + Diphosphate in the cytosol. R 3 Hydroxyacid Acyl CoA Synthetase  C101, encoded by WP_079221766.1 or WP_079221947.1.
- 3 Hydroxy 4Z decenoyl CoA <=> 2 trans 4 cis decadienoyl CoA + H2O in the cytosol. 3 hydroxyacyl Coa dehydratase   R  3 hydroxy  4Z  decenyl CoA, encoded by WP_079221944.1.
- 3 Hydroxy 4Z decenoyl CoA + H2O => 3 Hydroxy 4Z decenic acid + CoA + H+ in the cytosol. R hydroxy phenyl acyl CoA thioesterase  C101, encoded by WP_079221063.1.
- 3 Hydroxydodecanoic acid + ATP + CoA => (R)-3-Hydroxydodecanoyl-CoA + AMP + Diphosphate in the cytosol. R 3 Hydroxyacid Acyl CoA Synthetase  C120, encoded by WP_079221766.1 or WP_079221947.1.
- (R)-3-Hydroxydodecanoyl-CoA <=> H2O + Trans-Dodec-2-enoyl-CoA in the cytosol. 3 hydroxyacyl Coa dehydratase   3R  3 hydroxydodecanoyl CoA, encoded by WP_079221944.1.
- (R)-3-Hydroxydodecanoyl-CoA + H2O => 3 Hydroxydodecanoic acid + CoA + H+ in the cytosol. R hydroxy acyl CoA thioesterase  C120, encoded by WP_079221063.1.
- 3 Hydroxydodecanoic 5 en acid + ATP + CoA => (R)-Hydroxydodecanoyl-5-en-CoA + AMP + Diphosphate in the cytosol. R 3 Hydroxyacid Acyl CoA Synthetase  C121, encoded by WP_079221766.1 or WP_079221947.1.
- (R)-Hydroxydodecanoyl-5-en-CoA <=> Trans cis dodedeca 2 5 dienoyl CoA + H2O in the cytosol. 3 hydroxyacyl Coa dehydratase   3R  3 hydroxy  5Z  dodedecenyl CoA, encoded by WP_079221944.1.
- (R)-Hydroxydodecanoyl-5-en-CoA + H2O => 3 Hydroxydodecanoic 5 en acid + CoA + H+ in the cytosol. R hydroxy acyl CoA thioesterase  C121, encoded by WP_079221063.1.
- 3 Hydroxydodecanoic 6 en acid + ATP + CoA => 3 hydroxy 6Z dodedecenyl CoA + AMP + Diphosphate in the cytosol. R 3 Hydroxyacid Acyl CoA Synthetase  C121d6, encoded by WP_079221766.1 or WP_079221947.1.
- 3 hydroxy 6Z dodedecenyl CoA <=> Trans cis dodedec 2 6 dienoyl CoA + H2O in the cytosol. 3 hydroxyacyl Coa dehydratase   R  3 hydroxy  6Z  dodedecenyl CoA, encoded by WP_079221944.1.
- 3 hydroxy 6Z dodedecenyl CoA + H2O => 3 Hydroxydodecanoic 6 en acid + CoA + H+ in the cytosol. R hydroxy acyl CoA thioesterase  C121d6, encoded by WP_079221063.1.
- 3 hydroxy cis myristol 7 en + ATP + CoA => (R)-3-hydroxy-cis-myristol-7-eoyl-CoA + AMP + Diphosphate in the cytosol. R 3 Hydroxyacid Acyl CoA Synthetase  C141, encoded by WP_079221766.1 or WP_079221947.1.
- (R)-3-hydroxy-cis-myristol-7-eoyl-CoA <=> H2O + Trans cis tetradeca 2 7 dienoyl CoA in the cytosol. 3 hydroxyacyl Coa dehydratase   3R  3 hydroxy  7Z  tetradecenyl CoA, encoded by WP_079221944.1.
- (R)-3-hydroxy-cis-myristol-7-eoyl-CoA + H2O => 3 hydroxy cis myristol 7 en + CoA + H+ in the cytosol. R hydroxy acyl CoA thioesterase  C141, encoded by WP_079221063.1.
- 3 hydroxy 5Z tetradecenic acid + ATP + CoA => 3 hydroxy 5Z tetradecenyl CoA + AMP + Diphosphate in the cytosol. R 3 Hydroxyacid Acyl CoA Synthetase  C141, encoded by WP_079221766.1 or WP_079221947.1.
- 3 hydroxy 5Z tetradecenyl CoA <=> H2O + Trans cis tetradeca 2 5 dienoyl CoA in the cytosol. 3 hydroxyacyl Coa dehydratase   3R  3 hydroxy  5Z  tetradecenyl CoA, encoded by WP_079221944.1.
- 3 hydroxy 5Z tetradecenyl CoA + H2O => 3 hydroxy 5Z tetradecenic acid + CoA + H+ in the cytosol. R hydroxy acyl CoA thioesterase  C141, encoded by WP_079221063.1.
- 3 Hydroxyhexadecanoic acid + ATP + CoA => 3 Hydroxyhexadecanoyl CoA + AMP + Diphosphate in the cytosol. R 3 Hydroxyacid Acyl CoA Synthetase  C160, encoded by WP_079221766.1 or WP_079221947.1.
- 3 Hydroxyhexadecanoyl CoA <=> H2O + Trans-Hexadec-2-enoyl-CoA in the cytosol. 3 hydroxyacyl Coa dehydratase   3R  3 hydroxyhexadecanoyl CoA, encoded by WP_079221944.1.
- 3 Hydroxyhexadecanoyl CoA + H2O => 3 Hydroxyhexadecanoic acid + CoA + H+ in the cytosol. R hydroxy acyl CoA thioesterase  C160, encoded by WP_079221063.1.
- 3 Hydroxypentanoic acid + ATP + CoA => 3 Hydroxpypentoyl CoA + AMP + Diphosphate in the cytosol. R 3 Hydroxyacid Acyl CoA Synthetase  C50, encoded by WP_079221766.1 or WP_079221947.1.
- 3 Hydroxpypentoyl CoA <=> H2O + Pent-2-enoyl-CoA in the cytosol. 3 hydroxyacyl Coa dehydratase   3R  3 hydroxypentanoyl CoA, encoded by WP_079221944.1.
- 3 Hydroxpypentoyl CoA + H2O => 3 Hydroxypentanoic acid + CoA + H+ in the cytosol. R hydroxy acyl CoA thioesterase  C50, encoded by WP_079221063.1.
- 3 hydroxyheptanoic acid + ATP + CoA => 3 Hydroxyheptanoyl CoA + AMP + Diphosphate in the cytosol. R 3 Hydroxyacid Acyl CoA Synthetase  C70, encoded by WP_079221766.1 or WP_079221947.1.
- 3 Hydroxyheptanoyl CoA <=> H2O + Hep 2 enoyl CoA in the cytosol. 3 hydroxyacyl Coa dehydratase   3R  3 hydroxyheptanoyl CoA, encoded by WP_079221944.1.
- 3 Hydroxyheptanoyl CoA + H2O => 3 hydroxyheptanoic acid + CoA + H+ in the cytosol. R hydroxy acyl CoA thioesterase  C70, encoded by WP_079221063.1.
- 3 hydroxynonanoic acid + ATP + CoA => 3 Hydroxynonanoyl CoA + AMP + Diphosphate in the cytosol. R 3 Hydroxyacid Acyl CoA Synthetase  C90, encoded by WP_079221766.1 or WP_079221947.1.
- 3 Hydroxynonanoyl CoA <=> H2O + Nona 2 enoyl CoA in the cytosol. 3 hydroxyacyl Coa dehydratase   3R  3 hydroxynonanoyl CoA, encoded by WP_079221944.1.
- 3 Hydroxynonanoyl CoA + H2O => 3 hydroxynonanoic acid + CoA + H+ in the cytosol. R hydroxy acyl CoA thioesterase  C90, encoded by WP_079221063.1.
- 3 Hydroxy 10 phenyldecanoic acid + ATP + CoA => 3 Hydroxyphenyldecanoyl CoA + AMP + Diphosphate in the cytosol. R 3 Hydroxyacid Acyl CoA Synthetase  Phenyl C100, encoded by WP_079221766.1.
- 3 Hydroxyphenyldecanoyl CoA <=> H2O + Phenyl deca 2 enoyl CoA in the cytosol. 3 hydroxyacyl Coa dehydratase   3R  3 hydroxyphenyldecanoyl CoA, encoded by WP_079221944.1.
- 3 Hydroxyphenyldecanoyl CoA + H2O => 3 Hydroxy 10 phenyldecanoic acid + CoA + H+ in the cytosol. R hydroxy phenyl acyl CoA thioesterase  Phenyl C100, encoded by WP_079221063.1.
- 3 Hydroxyphenylbutanoic acid + ATP + CoA => 3 Hydroxyphenylbutanoyl CoA + AMP + Diphosphate in the cytosol. R 3 Hydroxyacid Acyl CoA Synthetase  Phenyl C40, encoded by WP_079221766.1.
- 3 Hydroxyphenylbutanoyl CoA <=> H2O + 4 Phenyl but 2 enoyl CoA in the cytosol. 3 hydroxyacyl Coa dehydratase   3R  3 hydroxyphenylbutanoyl CoA, encoded by WP_079221944.1.
- 3 Hydroxyphenylbutanoyl CoA + H2O => 3 Hydroxyphenylbutanoic acid + CoA + H+ in the cytosol. R hydroxy phenyl acyl CoA thioesterase  Phenyl C40, encoded by WP_079221063.1.
- 3 Hydroxy 7 phenylheptanoic acid + ATP + CoA => 3 Hydroxyphenylheptanoyl CoA + AMP + Diphosphate in the cytosol. R 3 Hydroxyacid Acyl CoA Synthetase  Phenyl C70, encoded by WP_079221766.1.
- 3 Hydroxyphenylheptanoyl CoA <=> H2O + Phenyl hepta 2 enoyl CoA in the cytosol. 3 hydroxyacyl Coa dehydratase   3R  3 hydroxyphenylheptanoyl CoA, encoded by WP_079221944.1.
- 3 Hydroxyphenylheptanoyl CoA + H2O => 3 Hydroxy 7 phenylheptanoic acid + CoA + H+ in the cytosol. R hydroxy phenyl acyl CoA thioesterase  Phenyl C70, encoded by WP_079221063.1.
- 3 Hydroxy 8 phenyloctanoic acid + ATP + CoA => 3 Hydroxyphenyloctanoyl CoA + AMP + Diphosphate in the cytosol. R 3 Hydroxyacid Acyl CoA Synthetase  Phenyl C80, encoded by WP_079221766.1.
- 3 Hydroxyphenyloctanoyl CoA <=> H2O + Phenyl octa 2 enoyl CoA in the cytosol. 3 hydroxyacyl Coa dehydratase   3R  3 hydroxyphenyloctanoyl CoA, encoded by WP_079221944.1.
- 3 Hydroxyphenyloctanoyl CoA + H2O => 3 Hydroxy 8 phenyloctanoic acid + CoA + H+ in the cytosol. R hydroxy phenyl acyl CoA thioesterase  Phenyl C80, encoded by WP_079221063.1.
- 3 Hydroxy 9 phenylnonanoic acid + ATP + CoA => 3 Hydroxyphenylnonanoyl CoA + AMP + Diphosphate in the cytosol. R 3 Hydroxyacid Acyl CoA Synthetase  Phenyl C90, encoded by WP_079221766.1.
- 3 Hydroxyphenylnonanoyl CoA <=> H2O + Phenyl nona 2 enoyl CoA in the cytosol. 3 hydroxyacyl Coa dehydratase   3R  3 hydroxyphenylnonanoyl CoA, encoded by WP_079221944.1.
- 3 Hydroxyphenylnonanoyl CoA + H2O => 3 Hydroxy 9 phenylnonanoic acid + CoA + H+ in the cytosol. R hydroxy phenyl acyl CoA thioesterase  Phenyl C90, encoded by WP_079221063.1.
- 3 Hydroxy 4 acetylthiobutanoic acid + ATP + CoA => 3 Hydroxy 4 acetylthiobutanyl CoA + AMP + Diphosphate in the cytosol. R 3 Hydroxyacid Acyl CoA Synthetase  Acetylthio C40, encoded by WP_079221766.1.
- 3 Hydroxy 4 acetylthiobutanyl CoA <=> 4 acetylthiobut 2 enoyl CoA + H2O in the cytosol. 3 hydroxyacyl Coa dehydratase   3R  3 hydroxy 4 acetylthiobutanoyl CoA, encoded by WP_079221944.1.
- 3 Hydroxy 4 acetylthiobutanyl CoA + H2O => 3 Hydroxy 4 acetylthiobutanoic acid + CoA + H+ in the cytosol. R hydroxy acetylthio acyl CoA thioesterase  Acetylthio C40, encoded by WP_079221063.1.
- 3 Hydroxy 6acetylthiohexanoic acid + ATP + CoA => 3 Hydroxy 6 acetylthiohexanoyl CoA + AMP + Diphosphate in the cytosol. R 3 Hydroxyacid Acyl CoA Synthetase  Acetylthio C60, encoded by WP_079221766.1.
- 3 Hydroxy 6 acetylthiohexanoyl CoA <=> 6 acetylthiohex 2 enoyl CoA + H2O in the cytosol. 3 hydroxyacyl Coa dehydratase   3R  3 hydroxy 6 acetylthiohexanoyl CoA, encoded by WP_079221944.1.
- 3 Hydroxy 6 acetylthiohexanoyl CoA + H2O => 3 Hydroxy 6acetylthiohexanoic acid + CoA + H+ in the cytosol. R hydroxy acetylthio acyl CoA thioesterase  Acetylthio C60, encoded by WP_079221063.1.